A KEGG organism pathway
Organism: Gardnerella vaginalis ATCC 14019 (Prokaryotes > Bacteria > Actinomycetota > Gardnerella)
Derived from the reference map by orthology, which does not show that the pathway is active here.

Reaction sequence 1:
Step 1: D-Glucose 1-phosphate => dTDP-glucose. dTTP + D-Glucose 1-phosphate <=> Diphosphate + dTDP-glucose (R02328, EC 2.7.7.24). Catalysed by glucose-1-phosphate thymidylyltransferase: rfbA (HMPREF0421_20399).
Step 2: dTDP-glucose => dTDP-4-oxo-6-deoxy-D-glucose. dTDP-glucose <=> dTDP-4-oxo-6-deoxy-D-glucose + H2O (R06513, EC 4.2.1.46). Catalysed by dTDP-glucose 4,6-dehydratase: rfbB (HMPREF0421_20401).
Step 3: dTDP-4-oxo-6-deoxy-D-glucose <=> dTDP-4-dehydro-beta-L-rhamnose (R06514, EC 5.1.3.13). Catalysed by dTDP-4-dehydrorhamnose 3,5-epimerase/reductase: HMPREF0421_20400.
Step 4: dTDP-4-dehydro-beta-L-rhamnose => dTDP-L-rhamnose. dTDP-L-rhamnose + NADP+ <=> dTDP-4-dehydro-beta-L-rhamnose + NADPH + H+ (R02777, EC 1.1.1.133). Catalysed by dTDP-4-dehydrorhamnose 3,5-epimerase/reductase: HMPREF0421_20400.

Further reactions:
  D-Glucose 1-phosphate <=> UDP-glucose. UTP + D-Glucose 1-phosphate <=> Diphosphate + UDP-glucose (R00289, EC 2.7.7.9). Catalysed by UTP--glucose-1-phosphate uridylyltransferase: HMPREF0421_20826.
  N-Acetyl-alpha-D-glucosamine 1-phosphate => UDP-N-acetyl-alpha-D-glucosamine. UTP + N-Acetyl-alpha-D-glucosamine 1-phosphate <=> Diphosphate + UDP-N-acetyl-alpha-D-glucosamine (R00416, EC 2.7.7.23). Catalysed by bifunctional UDP-N-acetylglucosamine pyrophosphorylase / glucosamine-1-phosphate N-acetyltransferase: glmU (HMPREF0421_20975).

Other genes on the map:
  galE (HMPREF0421_21174): UDP-glucose 4-epimerase [K01784; EC 5.1.3.2]
  glf (HMPREF0421_20414): UDP-galactopyranose mutase [K01854; EC 5.4.99.9]

Compounds on the reference map, across all species:
UDP-glucose; UDP-N-acetyl-alpha-D-glucosamine; UDP-alpha-D-galactose; D-Fructose 6-phosphate; GDP-mannose; D-Glucose 1-phosphate; CMP-N-acetylneuraminate; UDP-glucuronate; UDP-N-acetyl-D-galactosamine; N-Acetylneuraminate; D-Mannose 6-phosphate; GDP-L-fucose; CDP-glucose; UDP-D-galacturonate; D-Mannose 1-phosphate; N-Acetyl-D-mannosamine; dTDP-4-dehydro-beta-L-rhamnose; dTDP-glucose; UDP-N-acetyl-D-mannosamine; CDP-4-dehydro-6-deoxy-D-glucose; GDP-4-dehydro-6-deoxy-D-mannose; CDP-abequose; UDP-L-iduronate; GDP-6-deoxy-D-talose; GDP-6-deoxy-D-mannose; dTDP-6-deoxy-beta-L-talose; dTDP-L-rhamnose; CDP-3,6-dideoxy-D-glucose; CDP-3,6-dideoxy-D-mannose; UDP-alpha-D-galactofuranose; dTDP-4-amino-4,6-dideoxy-D-glucose; CDP-4-dehydro-3,6-dideoxy-D-glucose; dTDP-4-amino-4,6-dideoxy-D-galactose; N-Acetyl-alpha-D-glucosamine 1-phosphate; UDP-N-acetyl-2-amino-2-deoxy-D-glucuronate; UDP-2-acetamido-4-dehydro-2,6-dideoxyglucose; UDP-2-acetamido-4-amino-2,4,6-trideoxy-alpha-D-glucose; dTDP-4-acetamido-4,6-dideoxy-D-glucose; UDP-N-acetyl-D-mannosaminouronate; dTDP-D-fucose; dTDP-4-oxo-6-deoxy-D-glucose; dTDP-3-oxo-6-deoxy-D-glucose; dTDP-3-amino-3,6-dideoxy-D-glucose; UDP-N-acetyl-D-galactosaminuronic acid; CDP-4-dehydro-3,6-dideoxy-D-glucose epimer; CDP-ascarylose; UDP-2,3-diacetamido-2,3-dideoxy-alpha-D-glucuronate; UDP-2,3-diacetamido-2,3-dideoxy-alpha-D-mannuronate; UDP-2-acetamido-2,6-dideoxy-beta-L-arabino-hexos-4-ulose; dTDP-3-amino-3,6-dideoxy-alpha-D-galactopyranose; dTDP-3-dehydro-6-deoxy-alpha-D-galactopyranose; UDP-4-amino-4,6-dideoxy-N-acetyl-beta-L-altrosamine; UDP-2,4-bis(acetamido)-2,4,6-trideoxy-beta-L-altropyranose; 2,4-Bis(acetamido)-2,4,6-trideoxy-beta-L-altropyranose; Pseudaminic acid; CMP-pseudaminic acid; dTDP-3-acetamido-3,6-dideoxy-alpha-D-galactopyranose; UDP-2-acetamido-3-amino-2,3-dideoxy-alpha-D-glucuronate; UDP-2-acetamido-2-deoxy-alpha-D-ribo-hex-3-uluronate; dTDP-4-acetamido-4,6-dideoxy-alpha-D-galactose; GDP-4-dehydro-3,6-dideoxy-alpha-D-mannose; GDP-beta-L-colitose; GDP-4-amino-4,6-dideoxy-alpha-D-mannose; GDP-4-acetamido-4,6-dideoxy-alpha-D-mannose; dTDP-alpha-D-fucofuranose; UDP-2-acetamido-2,6-dideoxy-beta-L-talose; UDP-2-acetamido-2,6-dideoxy-beta-L-lyxo-4-hexulose; UDP-N-acetyl-beta-L-fucosamine; UDP-2-acetamido-2-deoxy-alpha-D-galacturonamide; UDP-2,3-dideoxy-2-acetamido-3-acetamidino-alpha-D-mannuronic acid; UDP-2-acetamido-4-(D-alanylamino)-2,4,6-trideoxy-alpha-D-glucopyranose; UDP-2-acetamido-4-(D-alanylamino)-2,4,6-trideoxy-alpha-D-mannopyranose; 2-Acetamido-4-(D-alanylamino)-2,4,6-trideoxy-D-mannopyranose; 5-N-Acetyl-7-N-(D-alanyl)-legionaminic acid; CMP-5-N-acetyl-7-N-(D-alanyl)-legionaminic acid; UDP-2,4-diacetamido-2,4,6-trideoxy-beta-L-idose; UDP-2,4-diacetamido-2,4,6-trideoxy-beta-L-gulose; 2,4-Diacetamido-2,4,6-trideoxy-beta-L-gulose; 5,7-Diacetamido-3,5,7,9-tetradeoxy-L-glycero-D-galacto-non-2-ulosonic acid; CMP-5,7-diacetamido-3,5,7,9-tetradeoxy-L-glycero-D-galacto-non-2-ulosonic acid; dTDP-3-acetamido-3,6-dideoxy-alpha-D-glucose; UDP-2-acetamido-2,6-dideoxy-beta-L-mannose; UDP-2-acetamido-2,6-dideoxy-beta-L-glucose; UDP-2-acetamido-2,6-dideoxy-alpha-D-galactose; UDP-2-acetamido-2,6-dideoxy-alpha-D-glucose; UDP-2,6-dideoxy-2-acetamidino-beta-L-galactose; UDP-4-amino-4,6-dideoxy-N-acetyl-beta-L-idosamine; GDP-N-formyl-alpha-D-perosamine; UDP-2-acetamido-4-amino-2,4,6-trideoxy-D-galactose; UDP-2-acetamido-2-deoxy-L-altruronic acid

This pathway is O-Antigen nucleotide sugar biosynthesis - Gardnerella vaginalis ATCC 14019.
KEGG pathway gvg00541
Class: Metabolism > Glycan biosynthesis and metabolism

The O-antigen is a repetitive glycan polymer with a repeat unit of two to six sugar residues, and comprises the outermost and immunogenic domain of the lipopolysaccharide (map00540). Most of the sugar residues are derived from nucleotide sugars and the genes for their biosynthesis seem to be well conserved among Gram-negative bacterial species. They include UDP-sugars synthesized from Glc-1P via UDP-Glc or from GlcNAc-1P via UDP-GlcNAc, GDP-sugars synthesized from Fru-6P via GDP-Man, and dTDP-sugars and CDP-sugars synthesized from Glc-1P via dTDP-Glc and CDP-Glc, respectively. CMP-sugars are also synthesized from UDP-GlcNAc. The O-antigen nucleotide sugar biosynthesis genes often form gene clusters with glycosyltransferase genes and other processing genes such as for translocation and polymerization.

Modules complete in this genome:
  dTDP-L-Rha biosynthesis, Glc-1P => dTDP-L-Rha (M00793)

Related pathways:
  Amino sugar and nucleotide sugar metabolism
